SRR9206338.asm1 (Gibbons-Lab/2021_microbiome_course_data): Channel-type facilitator
Organism: an organism or community that the file does not name
3 reactions and 6 genes.
The model file names no subsystems; reactions are grouped by the subsystem or pathway that their identifiers have in BiGG, VMH, KEGG or MetaCyc, so a group may be only a fragment of its pathway.

- H+ [extracellular space] + Potassium [cytosol] → H+ [cytosol] + Potassium [extracellular space]. Potassium transport out via proton antiport, encoded by k141_68_244. Rhea 29467, 29468; MetaNetX MNXR100939.
- Nitrite [cytosol] ⇌ Nitrite [extracellular space]. Nitrite transport, extracellular, encoded by k141_60_53. Rhea 28983, 28984; MetaNetX MNXR101912.
- Zinc [extracellular space] → Zinc [cytosol]. Cation Diffusion Facilitator (Cdf) Tcdb:2.A.4.2.3, encoded by k141_20_86 or k141_21_82 or k141_45_157 or k141_71_46.